# Cardiolipin Biosynthesis CL(22:5(7Z,10Z,13Z,16Z,19Z)/22:6(4Z,7Z,10Z,13Z,16Z,19Z)/18:2(9Z,12Z)/18:4(6Z,9Z,12Z,15Z)) (SMP0344671)

Organism: Mus musculus
Category: Metabolite Pathway / Metabolic

## Description
Cardiolipin (CL) is an important component of the inner mitochondrial membrane where it constitutes about 20% of the total lipid composition. It is essential for the optimal function of numerous enzymes that are involved in mitochondrial energy metabolism (Wikipedia). Cardiolipin biosynthesis occurs mainly in the mitochondria, but there also exists an alternative synthesis route for CDP-diacylglycerol that takes place in the endoplasmic reticulum. This second route may supplement this pathway. All membrane-localized enzymes are coloured dark green in the image. First, dihydroxyacetone phosphate (or glycerone phosphate) from glycolysis is used by the cytosolic enzyme glycerol-3-phosphate dehydrogenase [NAD(+)] to synthesize sn-glycerol 3-phosphate. Second, the mitochondrial outer membrane enzyme glycerol-3-phosphate acyltransferase esterifies an acyl-group to the sn-1 position of sn-glycerol 3-phosphate to form 1-acyl-sn-glycerol 3-phosphate (lysophosphatidic acid or LPA). Third, the enzyme 1-acyl-sn-glycerol-3-phosphate acyltransferase converts LPA into phosphatidic acid (PA or 1,2-diacyl-sn-glycerol 3-phosphate) by esterifying an acyl-group to the sn-2 position of the glycerol backbone. PA is then transferred to the inner mitochondrial membrane to continue cardiolipin synthesis. Fourth, magnesium-dependent phosphatidate cytidylyltransferase catalyzes the conversion of PA into CDP-diacylglycerol. Fifth, CDP-diacylglycerol--glycerol-3-phosphate 3-phosphatidyltransferase synthesizes phosphatidylglycerophosphate (PGP). Sixth, phosphatidylglycerophosphatase and protein-tyrosine phosphatase dephosphorylates PGP to form phosphatidylglycerol (PG). Last, cardiolipin synthase catalyzes the synthesis of cardiolipin by transferring a phosphatidyl group from a second CDP-diacylglycerol to PG. It requires a divalent metal cation cofactor.

## References
PMID 3027100, PMID 3755721, PMID 3015943, PMID 1721057, PMID 16682971, PMID 16141072